One subsystem of filtered-Reactions.tbl (DriesClose/Validation-PaRMMoSaHN), a genome-scale metabolic model of an organism or community that the file does not name: 7 reactions and 3 genes.

1. L-Cysteine hydrogen-sulfide-lyase (deaminating; pyruvate-forming), EC 4.4.1.1, 4.2.1.15
   H2O + L-Cysteine → H+ + Pyruvate + NH3 + H2S  (cytosol)
   Genes: KDHFCO_00490 or KDHFCO_09215 or KDHFCO_11355

2. L-Cystine L-Cysteine-lyase (deaminating), EC 4.4.1.1, 4.2.1.15
   H2O + L-Cystine ⇌ Pyruvate + NH3 + Thiocysteine  (cytosol)
   Genes: KDHFCO_00490 or KDHFCO_09215 or KDHFCO_11355

3. Cystathionine L-homocysteine-lyase (deaminating), EC 4.4.1.13, 4.4.1.6, 4.4.1.8
   H2O + Cystathionine → Pyruvate + NH3 + Homocysteine  (cytosol)
   Genes: KDHFCO_00490 or KDHFCO_09215

4. Selenocystathionine L-homocysteine-lyase (deaminating), EC 4.4.1.13, 4.4.1.6, 4.4.1.8
   H2O + Selenocystathionine → Pyruvate + NH3 + Selenohomocysteine  (cytosol)
   Genes: KDHFCO_00490 or KDHFCO_09215

5. S-Alkyl-L-cysteine alkylthiol-lyase (deaminating), EC 4.4.1.13, 4.4.1.6, 4.4.1.8
   H2O + H+ + S-Alkyl-L-cysteine → Pyruvate + NH3 + Alkyl thiol  (cytosol)
   Genes: KDHFCO_00490 or KDHFCO_09215

6. RS-CH2-CH(NH3+)COO- thiol-lyase (deaminating), EC 4.4.1.13, 4.4.1.6, 4.4.1.8
   H2O + H+ + S-Aryl-L-cysteine → Pyruvate + NH3 + RSH  (cytosol)
   Genes: KDHFCO_00490 or KDHFCO_09215

7. L-cystathionine L-homocysteine-lyase (deaminating; pyruvate-forming), EC 4.4.1.13, 4.4.1.6, 4.4.1.8
   H2O + (2R)-2-azaniumyl-4-{[(2R)-2-azaniumyl-2-carboxylatoethyl]sulfanyl}butanoate → Pyruvate + NH3 + Homocysteine  (cytosol)
   Genes: KDHFCO_00490 or KDHFCO_09215

Subsystem: glucosinolate biosynthesis from trihomomethionine